A KEGG organism pathway
Organism: Chlorobium phaeobacteroides DSM 266 (Prokaryotes > Bacteria > Chlorobiota > Chlorobium)
Derived from the reference map by orthology, which does not show that the pathway is active here.

Reaction sequence 1 (genes listed for only part of it)
1) Pyruvate => (R)-2-Methylmalate. Reaction R07399. No gene is listed for this step.
2) (R)-2-Methylmalate <=> 2-Methylmaleate. (R)-2-Methylmalate <=> 2-Methylmaleate + H2O (R03896, EC 4.2.1.35). Catalysed by 3-isopropylmalate/(R)-2-methylmalate dehydratase large subunit: Cpha266_0848; 3-isopropylmalate/(R)-2-methylmalate dehydratase small subunit: Cpha266_0847.
3) 2-Methylmaleate <=> D-erythro-3-Methylmalate. 2-Methylmaleate + H2O <=> D-erythro-3-Methylmalate (R03898, EC 4.2.1.35). Catalysed by 3-isopropylmalate/(R)-2-methylmalate dehydratase large subunit: Cpha266_0848; 3-isopropylmalate/(R)-2-methylmalate dehydratase small subunit: Cpha266_0847.
4) D-erythro-3-Methylmalate <=> 2-Oxobutanoate. 2-Oxobutanoate + CO2 + NADH + H+ <=> D-erythro-3-Methylmalate + NAD+ (R00994, EC 1.1.1.85). Catalysed by 3-isopropylmalate dehydrogenase: Cpha266_0850.

Further reactions
Pyruvate => (S)-2-Acetolactate. (S)-2-Acetolactate + CO2 <=> 2 Pyruvate (R00226, EC 2.2.1.6). Catalysed by acetolactate synthase I/II/III large subunit: Cpha266_0853; acetolactate synthase I/III small subunit: Cpha266_0852.
Itaconate <=> Itaconyl-CoA. ATP + Itaconate + CoA <=> ADP + Orthophosphate + Itaconyl-CoA (R02404, EC 6.2.1.5). Catalysed by succinyl-CoA synthetase alpha subunit: Cpha266_0400; succinyl-CoA synthetase beta subunit: Cpha266_0623.

Name of this pathway: C5-Branched dibasic acid metabolism - Chlorobium phaeobacteroides DSM 266
KEGG pathway cph00660
Class: Metabolism > Carbohydrate metabolism
